Purine metabolism in an organism or community that the file does not name
Subsystem of bin_38 (hariszaf/microbetag), a genome-scale metabolic model of an organism or community that the file does not name. It holds 5 reactions and 2 genes.
The model file names no subsystems; reactions are grouped by the subsystem or pathway that their identifiers have in BiGG, VMH, KEGG or MetaCyc, so a group may be only a fragment of its pathway.

reaction | equation | compartment | EC | gene rule | PMID
DGTP:pyruvate 2-O-phosphotransferase, cytosol | DGDP + H+ + Phosphoenolpyruvate → DGTP + Pyruvate | cytosol | 2.7.1.40 | bin_38_peg_639 | -
Deoxyadenosine kinase | ATP + Deoxyadenosine → ADP + DAMP + H+ | cytosol | 2.7.1.145, 2.7.1.74, 2.7.1.76 | - | -
Deoxyguanosine kinase | ATP + Deoxyguanosine → ADP + DGMP + H+ | cytosol | 2.7.1.113, 2.7.1.145, 2.7.1.74 | - | -
Ribosylpyrimidine nucleosidase | Guanosine + H2O → Guanine + D-Ribose | cytosol | 3.2.2.1, 3.2.2.8 | - | -
Nucleoside diphosphate kinase  ATPIDP | ATP + IDP ⇌ ADP + ITP | cytosol | 2.7.4.6 | bin_38_peg_2250 | -

Genes: bin_38_peg_639, bin_38_peg_2250